A KEGG organism pathway
Organism: Francisella tularensis subsp. holarctica FTT_1 (Prokaryotes > Bacteria > other Gammaproteobacteria > Francisella)
The steps and any description are KEGG's general ones. This genome's genes are matched to them by orthology.

[Reaction sequence 1 (genes listed for only part of it)]
(1) Acetyl-CoA + Oxaloacetate <=> Citrate. Citrate + CoA <=> Acetyl-CoA + H2O + Oxaloacetate (R00351, EC 2.3.3.1). Catalysed by citrate synthase: gltA (DA46_936).
(2) Citrate <=> cis-Aconitate. Citrate <=> cis-Aconitate + H2O (R01325, EC 4.2.1.3). Catalysed by aconitate hydratase: acnA (DA46_954).
(3) cis-Aconitate <=> Isocitrate. Isocitrate <=> cis-Aconitate + H2O (R01900, EC 4.2.1.3). Catalysed by aconitate hydratase: acnA.
(4) Isocitrate => Glyoxylate. Reaction R00479. No gene is listed for this step.
(5) Acetyl-CoA + Glyoxylate => (S)-Malate. Reaction R00472 or R00473 then R10612. No gene is listed for this step.
(6) (S)-Malate <=> Oxaloacetate. (S)-Malate + NAD+ <=> Oxaloacetate + NADH + H+ (R00342, EC 1.1.1.37). Catalysed by malate dehydrogenase: mdh (DA46_1816).

[Further reactions]
  2-Phosphoglycolate => Glycolate. 2-Phosphoglycolate + H2O <=> Glycolate + Orthophosphate (R01334, EC 3.1.3.18). Catalysed by phosphoglycolate phosphatase: DA46_1181.
  Glycolate + Oxygen <=> Glyoxylate + Hydrogen peroxide (R00475, EC 1.1.3.15). Catalysed by glycolate dehydrogenase FAD-linked subunit: DA46_2021, DA46_2022.
  Glycine => L-Serine. 5,10-Methylenetetrahydrofolate + Glycine + H2O <=> Tetrahydrofolate + L-Serine (R00945, EC 2.1.2.1). Catalysed by glycine hydroxymethyltransferase: DA46_2117.
  Glycine => Ammonia. Glycine + Tetrahydrofolate + NAD+ <=> 5,10-Methylenetetrahydrofolate + Ammonia + CO2 + NADH + H+ (R01221, EC 1.4.1.27). Catalysed by glycine cleavage system P protein (glycine dehydrogenase) subunit 1: DA46_216; glycine cleavage system P protein (glycine dehydrogenase) subunit 2: DA46_215; dihydrolipoyl dehydrogenase: lpdA (DA46_397); glycine cleavage system T protein (aminomethyltransferase): gcvT (DA46_218); glycine cleavage system H protein: gcvH (DA46_1346), gcvH (DA46_217).
  Formate <=> CO2. Formate + NAD+ <=> H+ + CO2 + NADH (R00519, EC 1.17.1.9). Catalysed by formate dehydrogenase: DA46_604.
  Glycolate => Glyoxylate. Glycolate + Acceptor <=> Glyoxylate + Reduced acceptor (R00476, EC 1.1.99.14). Catalysed by glycolate dehydrogenase FAD-linked subunit: DA46_2021, DA46_2022.
  L-Glutamate => L-Glutamine. ATP + L-Glutamate + Ammonia <=> ADP + Orthophosphate + L-Glutamine (R00253, EC 6.3.1.2). Catalysed by glutamine synthetase: DA46_822.
  D-Glycerate => 2-Phospho-D-glycerate. D-Glycerate + ATP <=> 2-Phospho-D-glycerate + ADP (R08572, EC 2.7.1.165). Catalysed by glycerate 2-kinase: DA46_1293.
  Acetate => Acetyl-CoA. ATP + Acetate + CoA <=> AMP + Diphosphate + Acetyl-CoA (R00235, EC 6.2.1.1). Catalysed by acetyl-CoA synthetase: DA46_1412.
  N-Formylderivatives => Formate. 10-Formyltetrahydrofolate + H2O <=> Formate + Tetrahydrofolate (R00944, EC 3.5.1.10). Catalysed by formyltetrahydrofolate deformylase: purU (DA46_1233).

[Compounds on the reference map, across all species]
Oxygen; CO2; Ammonia; Pyruvate; Acetyl-CoA; L-Glutamate; 2-Oxoglutarate; Hydrogen peroxide; Acetate; Oxaloacetate; Glycine; Succinate; Glyoxylate; Formate; L-Glutamine; L-Serine; Succinyl-CoA; Propanoyl-CoA; Glycerone phosphate; Butanoyl-CoA; (S)-Malate; Citrate; Glycolate; Hydroxypyruvate; 3-Phospho-D-glycerate; Oxalate; D-Glycerate; Glycolaldehyde; Isocitrate; Oxalyl-CoA; Acetoacetyl-CoA; cis-Aconitate; meso-Tartaric acid; 2-Phospho-D-glycerate; (S)-Methylmalonyl-CoA; Formyl-CoA; Crotonoyl-CoA; Pentanoyl-CoA; (R,R)-Tartaric acid; Dihydroxyfumarate; 2-Phosphoglycolate; 4-Hydroxy-2-oxoglutarate; 2-Hydroxy-3-oxopropanoate; D-Ribulose 1,5-bisphosphate; (R)-Methylmalonyl-CoA; Ethylene glycol; Mesaconate; 3-Ethylmalate; 3-Oxalomalate; 3-Propylmalate; Formyl phosphate; 2-Hydroxy-3-oxoadipate; 2-Hydroxy-3-oxosuccinate; trans-2,3-Epoxysuccinate; (R)-3-Hydroxybutanoyl-CoA; L-threo-3-Methylaspartate; L-Malyl-CoA; L-erythro-3-Methylmalyl-CoA; 2-Methylfumaryl-CoA; N-Formylderivatives; (2S)-Ethylmalonyl-CoA; (2S)-Methylsuccinyl-CoA; (2R)-Ethylmalonyl-CoA; D-Ribulose 1-phosphate

Name of this pathway: Glyoxylate and dicarboxylate metabolism - Francisella tularensis subsp. holarctica FTT_1
KEGG pathway ftc00630
Class: Metabolism > Carbohydrate metabolism

[Modules complete in this genome]
  Glycine cleavage system (M00621)

[Related pathways]
  Glycolysis / Gluconeogenesis; Citrate cycle (TCA cycle); Pentose phosphate pathway; Fatty acid degradation; Purine metabolism; Alanine, aspartate and glutamate metabolism; Glycine, serine and threonine metabolism; Pyruvate metabolism; Vitamin B6 metabolism; Nitrogen metabolism
